# Fatty acid metabolism - Paenibacillus mucilaginosus 3016
KEGG pathway pmq01212
Organism: Paenibacillus mucilaginosus 3016 (Prokaryotes > Bacteria > Bacilli > Paenibacillus)
Genes are placed on KEGG's reference pathway by orthology. The organism may not use every step.
Class: Pathway map

Fatty acid biosynthesis, elongation (module M00083, complete in this genome):
1) Acetyl-[acyl-carrier protein] + Malonyl-[acyl-carrier protein] => Acetoacetyl-[acp]. Acetyl-[acyl-carrier protein] + Malonyl-[acyl-carrier protein] <=> Acetoacetyl-[acp] + CO2 + Acyl-carrier protein (R04355, EC 2.3.1.179). Catalysed by 3-oxoacyl-[acyl-carrier-protein] synthase II: PM3016_3895, PM3016_3896, PM3016_4559, PM3016_5199.
2) Acetoacetyl-[acp] => (3R)-3-Hydroxybutanoyl-[acyl-carrier protein]. (3R)-3-Hydroxybutanoyl-[acyl-carrier protein] + NADP+ <=> Acetoacetyl-[acp] + NADPH + H+ (R04533, EC 1.1.1.100). Catalysed by 3-oxoacyl-[acyl-carrier protein] reductase: PM3016_1126, PM3016_1209, PM3016_1296, PM3016_1415, PM3016_1677, PM3016_3898, PM3016_4063, PM3016_4184, PM3016_5089, PM3016_5201, PM3016_5878, PM3016_6429.
3) (3R)-3-Hydroxybutanoyl-[acyl-carrier protein] => But-2-enoyl-[acyl-carrier protein]. (3R)-3-Hydroxybutanoyl-[acyl-carrier protein] <=> But-2-enoyl-[acyl-carrier protein] + H2O (R04428, EC 4.2.1.59). Catalysed by 3-hydroxyacyl-[acyl-carrier-protein] dehydratase: PM3016_3908, PM3016_77.
4) But-2-enoyl-[acyl-carrier protein] => Butyryl-[acp]. Butyryl-[acp] + NAD+ <=> But-2-enoyl-[acyl-carrier protein] + NADH + H+ (R04429, EC 1.3.1.9). Catalysed by enoyl-[acyl-carrier protein] reductase I: PM3016_496. Alternatively: Butyryl-[acp] + NADP+ <=> But-2-enoyl-[acyl-carrier protein] + NADPH + H+ (R04430, EC 1.3.1.10). Catalysed by enoyl-[acyl-carrier protein] reductase I: PM3016_496.
5) Butyryl-[acp] + Malonyl-[acyl-carrier protein] => 3-Oxohexanoyl-[acp]. Butyryl-[acp] + Malonyl-[acyl-carrier protein] <=> 3-Oxohexanoyl-[acp] + CO2 + Acyl-carrier protein (R04952, EC 2.3.1.179). Catalysed by 3-oxoacyl-[acyl-carrier-protein] synthase II: PM3016_3895, PM3016_3896, PM3016_4559, PM3016_5199.
6) 3-Oxohexanoyl-[acp] => (3R)-3-Hydroxyhexanoyl-[acyl-carrier protein]. (3R)-3-Hydroxyhexanoyl-[acyl-carrier protein] + NADP+ <=> 3-Oxohexanoyl-[acp] + NADPH + H+ (R04953, EC 1.1.1.100). Catalysed by 3-oxoacyl-[acyl-carrier protein] reductase: PM3016_1126, PM3016_1209, PM3016_1296, PM3016_1415, PM3016_1677, PM3016_3898, PM3016_4063, PM3016_4184, PM3016_5089, PM3016_5201, PM3016_5878, PM3016_6429.
7) (3R)-3-Hydroxyhexanoyl-[acyl-carrier protein] => trans-Hex-2-enoyl-[acp]. (3R)-3-Hydroxyhexanoyl-[acyl-carrier protein] <=> trans-Hex-2-enoyl-[acp] + H2O (R04954, EC 4.2.1.59). Catalysed by 3-hydroxyacyl-[acyl-carrier-protein] dehydratase: PM3016_3908, PM3016_77.
8) trans-Hex-2-enoyl-[acp] => Hexanoyl-[acp]. Hexanoyl-[acp] + NAD+ <=> trans-Hex-2-enoyl-[acp] + NADH + H+ (R04955, EC 1.3.1.9). Catalysed by enoyl-[acyl-carrier protein] reductase I: PM3016_496. Alternatively: Hexanoyl-[acp] + NADP+ <=> trans-Hex-2-enoyl-[acp] + NADPH + H+ (R04956, EC 1.3.1.10). Catalysed by enoyl-[acyl-carrier protein] reductase I: PM3016_496.
9) Hexanoyl-[acp] + Malonyl-[acyl-carrier protein] => 3-Oxooctanoyl-[acp]. Hexanoyl-[acp] + Malonyl-[acyl-carrier protein] <=> 3-Oxooctanoyl-[acp] + CO2 + Acyl-carrier protein (R04957, EC 2.3.1.179). Catalysed by 3-oxoacyl-[acyl-carrier-protein] synthase II: PM3016_3895, PM3016_3896, PM3016_4559, PM3016_5199.
10) 3-Oxooctanoyl-[acp] => (3R)-3-Hydroxyoctanoyl-[acyl-carrier protein]. (3R)-3-Hydroxyoctanoyl-[acyl-carrier protein] + NADP+ <=> 3-Oxooctanoyl-[acp] + NADPH + H+ (R04536, EC 1.1.1.100). Catalysed by 3-oxoacyl-[acyl-carrier protein] reductase: PM3016_1126, PM3016_1209, PM3016_1296, PM3016_1415, PM3016_1677, PM3016_3898, PM3016_4063, PM3016_4184, PM3016_5089, PM3016_5201, PM3016_5878, PM3016_6429.
11) (3R)-3-Hydroxyoctanoyl-[acyl-carrier protein] => trans-Oct-2-enoyl-[acp]. (3R)-3-Hydroxyoctanoyl-[acyl-carrier protein] <=> trans-Oct-2-enoyl-[acp] + H2O (R04537, EC 4.2.1.59). Catalysed by 3-hydroxyacyl-[acyl-carrier-protein] dehydratase: PM3016_3908, PM3016_77.
12) trans-Oct-2-enoyl-[acp] => Octanoyl-[acp]. Octanoyl-[acp] + NAD+ <=> trans-Oct-2-enoyl-[acp] + NADH + H+ (R04958, EC 1.3.1.9). Catalysed by enoyl-[acyl-carrier protein] reductase I: PM3016_496. Alternatively: Octanoyl-[acp] + NADP+ <=> trans-Oct-2-enoyl-[acp] + NADPH + H+ (R04959, EC 1.3.1.10). Catalysed by enoyl-[acyl-carrier protein] reductase I: PM3016_496.
13) Octanoyl-[acp] + Malonyl-[acyl-carrier protein] => 3-Oxodecanoyl-[acp]. Octanoyl-[acp] + Malonyl-[acyl-carrier protein] <=> 3-Oxodecanoyl-[acp] + CO2 + Acyl-carrier protein (R04960, EC 2.3.1.179). Catalysed by 3-oxoacyl-[acyl-carrier-protein] synthase II: PM3016_3895, PM3016_3896, PM3016_4559, PM3016_5199.
14) 3-Oxodecanoyl-[acp] => (3R)-3-Hydroxydecanoyl-[acyl-carrier protein]. (3R)-3-Hydroxydecanoyl-[acyl-carrier protein] + NADP+ <=> 3-Oxodecanoyl-[acp] + NADPH (R04534, EC 1.1.1.100). Catalysed by 3-oxoacyl-[acyl-carrier protein] reductase: PM3016_1126, PM3016_1209, PM3016_1296, PM3016_1415, PM3016_1677, PM3016_3898, PM3016_4063, PM3016_4184, PM3016_5089, PM3016_5201, PM3016_5878, PM3016_6429.
15) (3R)-3-Hydroxydecanoyl-[acyl-carrier protein] => trans-Dec-2-enoyl-[acp]. (3R)-3-Hydroxydecanoyl-[acyl-carrier protein] <=> trans-Dec-2-enoyl-[acp] + H2O (R04535, EC 4.2.1.59). Catalysed by 3-hydroxyacyl-[acyl-carrier-protein] dehydratase: PM3016_3908, PM3016_77.
16) trans-Dec-2-enoyl-[acp] => Decanoyl-[acp]. Decanoyl-[acp] + NAD+ <=> trans-Dec-2-enoyl-[acp] + NADH + H+ (R04961, EC 1.3.1.9). Catalysed by enoyl-[acyl-carrier protein] reductase I: PM3016_496. Alternatively: Decanoyl-[acp] + NADP+ <=> trans-Dec-2-enoyl-[acp] + NADPH + H+ (R04962, EC 1.3.1.10). Catalysed by enoyl-[acyl-carrier protein] reductase I: PM3016_496.
17) Decanoyl-[acp] + Malonyl-[acyl-carrier protein] => 3-Oxododecanoyl-[acp]. Decanoyl-[acp] + Malonyl-[acyl-carrier protein] <=> 3-Oxododecanoyl-[acp] + CO2 + Acyl-carrier protein (R04963, EC 2.3.1.179). Catalysed by 3-oxoacyl-[acyl-carrier-protein] synthase II: PM3016_3895, PM3016_3896, PM3016_4559, PM3016_5199.
18) 3-Oxododecanoyl-[acp] => (3R)-3-Hydroxydodecanoyl-[acyl-carrier protein]. (3R)-3-Hydroxydodecanoyl-[acyl-carrier protein] + NADP+ <=> 3-Oxododecanoyl-[acp] + NADPH + H+ (R04964, EC 1.1.1.100). Catalysed by 3-oxoacyl-[acyl-carrier protein] reductase: PM3016_1126, PM3016_1209, PM3016_1296, PM3016_1415, PM3016_1677, PM3016_3898, PM3016_4063, PM3016_4184, PM3016_5089, PM3016_5201, PM3016_5878, PM3016_6429.
19) (3R)-3-Hydroxydodecanoyl-[acyl-carrier protein] => trans-Dodec-2-enoyl-[acp]. (3R)-3-Hydroxydodecanoyl-[acyl-carrier protein] <=> trans-Dodec-2-enoyl-[acp] + H2O (R04965, EC 4.2.1.59). Catalysed by 3-hydroxyacyl-[acyl-carrier-protein] dehydratase: PM3016_3908, PM3016_77.
20) trans-Dodec-2-enoyl-[acp] => Dodecanoyl-[acyl-carrier protein]. Dodecanoyl-[acyl-carrier protein] + NAD+ <=> trans-Dodec-2-enoyl-[acp] + NADH + H+ (R04724, EC 1.3.1.9). Catalysed by enoyl-[acyl-carrier protein] reductase I: PM3016_496. Alternatively: Dodecanoyl-[acyl-carrier protein] + NADP+ <=> trans-Dodec-2-enoyl-[acp] + NADPH + H+ (R04725, EC 1.3.1.10). Catalysed by enoyl-[acyl-carrier protein] reductase I: PM3016_496.
21) Dodecanoyl-[acyl-carrier protein] + Malonyl-[acyl-carrier protein] => 3-Oxotetradecanoyl-[acp]. Dodecanoyl-[acyl-carrier protein] + Malonyl-[acyl-carrier protein] <=> 3-Oxotetradecanoyl-[acp] + CO2 + Acyl-carrier protein (R04726, EC 2.3.1.179). Catalysed by 3-oxoacyl-[acyl-carrier-protein] synthase II: PM3016_3895, PM3016_3896, PM3016_4559, PM3016_5199.
22) 3-Oxotetradecanoyl-[acp] => (3R)-3-Hydroxytetradecanoyl-[acyl-carrier protein]. (3R)-3-Hydroxytetradecanoyl-[acyl-carrier protein] + NADP+ <=> 3-Oxotetradecanoyl-[acp] + NADPH + H+ (R04566, EC 1.1.1.100). Catalysed by 3-oxoacyl-[acyl-carrier protein] reductase: PM3016_1126, PM3016_1209, PM3016_1296, PM3016_1415, PM3016_1677, PM3016_3898, PM3016_4063, PM3016_4184, PM3016_5089, PM3016_5201, PM3016_5878, PM3016_6429.
23) (3R)-3-Hydroxytetradecanoyl-[acyl-carrier protein] => trans-Tetradec-2-enoyl-[acp]. (3R)-3-Hydroxytetradecanoyl-[acyl-carrier protein] <=> trans-Tetradec-2-enoyl-[acp] + H2O (R04568, EC 4.2.1.59). Catalysed by 3-hydroxyacyl-[acyl-carrier-protein] dehydratase: PM3016_3908, PM3016_77.
24) trans-Tetradec-2-enoyl-[acp] => Tetradecanoyl-[acp]. Tetradecanoyl-[acp] + NAD+ <=> trans-Tetradec-2-enoyl-[acp] + NADH + H+ (R04966, EC 1.3.1.9). Catalysed by enoyl-[acyl-carrier protein] reductase I: PM3016_496. Alternatively: Tetradecanoyl-[acp] + NADP+ <=> trans-Tetradec-2-enoyl-[acp] + NADPH + H+ (R04967, EC 1.3.1.10). Catalysed by enoyl-[acyl-carrier protein] reductase I: PM3016_496.
25) Tetradecanoyl-[acp] + Malonyl-[acyl-carrier protein] => 3-Oxohexadecanoyl-[acp]. Tetradecanoyl-[acp] + Malonyl-[acyl-carrier protein] <=> 3-Oxohexadecanoyl-[acp] + CO2 + Acyl-carrier protein (R04968, EC 2.3.1.179). Catalysed by 3-oxoacyl-[acyl-carrier-protein] synthase II: PM3016_3895, PM3016_3896, PM3016_4559, PM3016_5199.
26) 3-Oxohexadecanoyl-[acp] => (3R)-3-Hydroxypalmitoyl-[acyl-carrier protein]. (3R)-3-Hydroxypalmitoyl-[acyl-carrier protein] + NADP+ <=> 3-Oxohexadecanoyl-[acp] + NADPH + H+ (R04543, EC 1.1.1.100). Catalysed by 3-oxoacyl-[acyl-carrier protein] reductase: PM3016_1126, PM3016_1209, PM3016_1296, PM3016_1415, PM3016_1677, PM3016_3898, PM3016_4063, PM3016_4184, PM3016_5089, PM3016_5201, PM3016_5878, PM3016_6429.
27) (3R)-3-Hydroxypalmitoyl-[acyl-carrier protein] => trans-Hexadec-2-enoyl-[acp]. (3R)-3-Hydroxypalmitoyl-[acyl-carrier protein] <=> trans-Hexadec-2-enoyl-[acp] + H2O (R04544, EC 4.2.1.59). Catalysed by 3-hydroxyacyl-[acyl-carrier-protein] dehydratase: PM3016_3908, PM3016_77.
28) trans-Hexadec-2-enoyl-[acp] => Hexadecanoyl-[acp]. Hexadecanoyl-[acp] + NAD+ <=> trans-Hexadec-2-enoyl-[acp] + NADH + H+ (R04969, EC 1.3.1.9). Catalysed by enoyl-[acyl-carrier protein] reductase I: PM3016_496. Alternatively: Hexadecanoyl-[acp] + NADP+ <=> trans-Hexadec-2-enoyl-[acp] + NADPH + H+ (R04970, EC 1.3.1.10). Catalysed by enoyl-[acyl-carrier protein] reductase I: PM3016_496.

Fatty acid biosynthesis, initiation (module M00082, complete in this genome):
1) Acetyl-CoA => Malonyl-CoA. ATP + Acetyl-CoA + HCO3- <=> ADP + Orthophosphate + Malonyl-CoA (R00742, EC 6.4.1.2). Catalysed by acetyl-CoA carboxylase, biotin carboxylase subunit: PM3016_2915; acetyl-CoA carboxylase carboxyl transferase subunit alpha: PM3016_1594; acetyl-CoA carboxylase carboxyl transferase subunit beta: PM3016_1593; acetyl-CoA carboxylase biotin carboxyl carrier protein: PM3016_2914.
2) Malonyl-CoA => Malonyl-[acyl-carrier protein]. Malonyl-CoA + Acyl-carrier protein <=> CoA + Malonyl-[acyl-carrier protein] (R01626, EC 2.3.1.39). Catalysed by [acyl-carrier-protein] S-malonyltransferase: PM3016_5202.
3) From the substrate of step 1: Acetyl-CoA => Acetyl-[acyl-carrier protein]. Reaction R01624. No gene is listed for this step.
4) Acetyl-[acyl-carrier protein] + Malonyl-[acyl-carrier protein] => Acetoacetyl-[acp]. Reaction R04355 (PM3016_3895, PM3016_3896, PM3016_4559, PM3016_5199), as in step 1 of module M00083.
Alternative to steps 3-4: Acetyl-CoA + Malonyl-[acyl-carrier protein] => Acetoacetyl-[acp]. Acetyl-CoA + Malonyl-[acyl-carrier protein] <=> Acetoacetyl-[acp] + CoA + CO2 (R10707, EC 2.3.1.180). Catalysed by 3-oxoacyl-[acyl-carrier-protein] synthase III: PM3016_5203, PM3016_6134.

Further reactions:
(S)-3-Hydroxyhexadecanoyl-CoA <=> 3-Oxopalmitoyl-CoA. (S)-3-Hydroxyhexadecanoyl-CoA + NAD+ <=> 3-Oxopalmitoyl-CoA + NADH + H+ (R04737, EC 1.1.1.35). Catalysed by 3-hydroxyacyl-CoA dehydrogenase: PM3016_5692.
3-Oxopalmitoyl-CoA <=> Tetradecanoyl-CoA + Acetyl-CoA. Tetradecanoyl-CoA + Acetyl-CoA <=> CoA + 3-Oxopalmitoyl-CoA (R03991, EC 2.3.1.16). Catalysed by acetyl-CoA acyltransferase: PM3016_5691.
(S)-3-Hydroxytetradecanoyl-CoA <=> 3-Oxotetradecanoyl-CoA. (S)-3-Hydroxytetradecanoyl-CoA + NAD+ <=> 3-Oxotetradecanoyl-CoA + NADH (R04739, EC 1.1.1.35). Catalysed by 3-hydroxyacyl-CoA dehydrogenase: PM3016_5692.
3-Oxotetradecanoyl-CoA <=> Lauroyl-CoA + Acetyl-CoA. Lauroyl-CoA + Acetyl-CoA <=> CoA + 3-Oxotetradecanoyl-CoA (R03858, EC 2.3.1.16). Catalysed by acetyl-CoA acyltransferase: PM3016_5691.
(S)-3-Hydroxydodecanoyl-CoA <=> 3-Oxododecanoyl-CoA. (S)-3-Hydroxydodecanoyl-CoA + NAD+ <=> 3-Oxododecanoyl-CoA + NADH + H+ (R04741, EC 1.1.1.35). Catalysed by 3-hydroxyacyl-CoA dehydrogenase: PM3016_5692.
3-Oxododecanoyl-CoA <=> Decanoyl-CoA + Acetyl-CoA. Decanoyl-CoA + Acetyl-CoA <=> CoA + 3-Oxododecanoyl-CoA (R04742, EC 2.3.1.16). Catalysed by acetyl-CoA acyltransferase: PM3016_5691.
(S)-Hydroxydecanoyl-CoA <=> 3-Oxodecanoyl-CoA. (S)-Hydroxydecanoyl-CoA + NAD+ <=> 3-Oxodecanoyl-CoA + NADH + H+ (R04743, EC 1.1.1.35). Catalysed by 3-hydroxyacyl-CoA dehydrogenase: PM3016_5692.
3-Oxodecanoyl-CoA <=> Octanoyl-CoA + Acetyl-CoA. Octanoyl-CoA + Acetyl-CoA <=> CoA + 3-Oxodecanoyl-CoA (R03778, EC 2.3.1.16). Catalysed by acetyl-CoA acyltransferase: PM3016_5691.
(S)-3-Hydroxyoctanoyl-CoA <=> 3-Oxooctanoyl-CoA. (S)-3-Hydroxyoctanoyl-CoA + NAD+ <=> 3-Oxooctanoyl-CoA + NADH + H+ (R04745, EC 1.1.1.35). Catalysed by 3-hydroxyacyl-CoA dehydrogenase: PM3016_5692.
3-Oxooctanoyl-CoA <=> Hexanoyl-CoA + Acetyl-CoA. Hexanoyl-CoA + Acetyl-CoA <=> CoA + 3-Oxooctanoyl-CoA (R04747, EC 2.3.1.16). Catalysed by acetyl-CoA acyltransferase: PM3016_5691.
(S)-Hydroxyhexanoyl-CoA <=> 3-Oxohexanoyl-CoA. (S)-Hydroxyhexanoyl-CoA + NAD+ <=> 3-Oxohexanoyl-CoA + NADH + H+ (R04748, EC 1.1.1.35). Catalysed by 3-hydroxyacyl-CoA dehydrogenase: PM3016_5692.
3-Oxohexanoyl-CoA <=> Butanoyl-CoA + Acetyl-CoA. Acetyl-CoA + Butanoyl-CoA <=> CoA + 3-Oxohexanoyl-CoA (R01177, EC 2.3.1.16, 2.3.1.9). Catalysed by acetyl-CoA C-acetyltransferase: PM3016_2831; acetyl-CoA acyltransferase: PM3016_5691.
(S)-3-Hydroxybutanoyl-CoA <=> Acetoacetyl-CoA. (S)-3-Hydroxybutanoyl-CoA + NAD+ <=> Acetoacetyl-CoA + NADH + H+ (R01975, EC 1.1.1.35). Catalysed by 3-hydroxyacyl-CoA dehydrogenase: PM3016_5692.
Acetoacetyl-CoA <=> Acetyl-CoA. 2 Acetyl-CoA <=> CoA + Acetoacetyl-CoA (R00238, EC 2.3.1.16, 2.3.1.9). Catalysed by acetyl-CoA C-acetyltransferase: PM3016_2831; acetyl-CoA acyltransferase: PM3016_5691.
Hexadecanoic acid => Palmitoyl-CoA. ATP + Hexadecanoic acid + CoA <=> AMP + Palmitoyl-CoA + Diphosphate (R01280, EC 6.2.1.3). Catalysed by long-chain-fatty-acid---CoA ligase: PM3016_5689, PM3016_5947.
Hexadecanoyl-[acp] => 3-Oxostearoyl-[acp]. Hexadecanoyl-[acp] + Malonyl-[acyl-carrier protein] <=> 3-Oxostearoyl-[acp] + Acyl-carrier protein + CO2 (R07762, EC 2.3.1.179). Catalysed by 3-oxoacyl-[acyl-carrier-protein] synthase II: PM3016_3895, PM3016_3896, PM3016_4559, PM3016_5199.
3-Oxostearoyl-[acp] => (3R)-3-Hydroxyoctadecanoyl-[acyl-carrier protein]. 3-Oxostearoyl-[acp] + NADPH + H+ <=> (3R)-3-Hydroxyoctadecanoyl-[acyl-carrier protein] + NADP+ (R07763, EC 1.1.1.100). Catalysed by 3-oxoacyl-[acyl-carrier protein] reductase: PM3016_1126, PM3016_1209, PM3016_1296, PM3016_1415, PM3016_1677, PM3016_3898, PM3016_4063, PM3016_4184, PM3016_5089, PM3016_5201, PM3016_5878, PM3016_6429.
(3R)-3-Hydroxyoctadecanoyl-[acyl-carrier protein] => (2E)-Octadecenoyl-[acp]. (3R)-3-Hydroxyoctadecanoyl-[acyl-carrier protein] <=> (2E)-Octadecenoyl-[acp] + H2O (R07764, EC 2.3.1.-, 4.2.1.-). Catalysed by 3-hydroxyacyl-[acyl-carrier-protein] dehydratase: PM3016_3908, PM3016_77.
(2E)-Octadecenoyl-[acp] => Octadecanoyl-[acyl-carrier protein]. (2E)-Octadecenoyl-[acp] + NADH + H+ <=> Octadecanoyl-[acyl-carrier protein] + NAD+ (R07765, EC 1.3.1.9). Catalysed by enoyl-[acyl-carrier protein] reductase I: PM3016_496.
Links Octadecanoyl-[acyl-carrier protein] and Oleoyl-[acyl-carrier protein]. Octadecanoyl-[acyl-carrier protein] + 2 Reduced ferredoxin + Oxygen + 2 H+ <=> Oleoyl-[acyl-carrier protein] + 2 Oxidized ferredoxin + 2 H2O (R03370, EC 1.14.19.2). Catalysed by acyl-[acyl-carrier protein] desaturase: PM3016_254.

Modules complete in this genome:
beta-Oxidation, acyl-CoA synthesis (M00086)
Fatty acid biosynthesis, initiation (M00082)
Fatty acid biosynthesis, elongation (M00083)

Related pathways:
Citrate cycle (TCA cycle)
